SRR9222366.asm1 (Gibbons-Lab/2021_microbiome_course_data): Alternate Carbon and Nitrogen source, Amines and Polyamines Metabolism
Organism: an organism or community that the file does not name
22 reactions and 11 genes.
The model file names no subsystems; reactions are grouped by the subsystem or pathway that their identifiers have in BiGG, VMH, KEGG or MetaCyc, so a group may be only a fragment of its pathway.

- Betaine aldehyde + H2O + NADP+ => Glycine betaine + 2 H+ + NADPH in the cytosol. Betaine-aldehyde dehydrogenase (EC 1.2.1.8), encoded by k79_4596_5.
- Glycine betaine + H2O + O2 => N,N-Dimethylglycine + Formaldehyde + Hydrogen peroxide in the cytosol. Glycine betaine demethylase, encoded by k79_140_3.
- N,N-Dimethylglycine + H2O + NAD+ <=> Formaldehyde + H+ + NADH + Sarcosine in the cytosol. Dimethylglycine dehydrogenase, no gene assigned.
- O2 + Sarcosine + 5,6,7,8-Tetrahydrofolate => Glycine + Hydrogen peroxide + 5,10-Methylenetetrahydrofolate in the cytosol. Sarcosine oxidase  tetrahydrofolate dependent, encoded by k79_6593_14.
- Choline sulfate + H2O => Choline + H+ + Sulfate in the cytosol. CHOLINE-SULFATASE-RXN (EC 3.1.6.6), encoded by k79_7217_2.
- Creatine cytosol + H2O => Sarcosine + Urea in the cytosol. Creatinase, no gene assigned.
- L-Carnitine + NAD+ => 3 dehydrocarnitine + H+ + NADH in the cytosol. Carnitine 3 dehydrogenase, no gene assigned.
- 3 dehydrocarnitine + Succinyl-CoA => 3 dehydrocarnitine coenzyme A + Succinate in the cytosol. 3 oxoacid CoA transferase  Succinyl CoA dehydrocarnitine, no gene assigned.
- CoA + 3 dehydrocarnitine coenzyme A <=> Acetyl-CoA + Glycine betaine coenzyme A in the cytosol. Glycine betaine CoA C acetyltransferase, no gene assigned.
- Glycine betaine coenzyme A + H2O => CoA + Glycine betaine + H+ in the cytosol. Glycine betaine CoA thioesterase, no gene assigned.
- Putrescine + Pyruvate => 4-Aminobutanal + L-Alanine in the cytosol. Putrescine Transaminase  pyruvate, encoded by k79_4926_4.
- Gamma glutamyl gamma delta Aminovalerate acid + H2O => 5-Aminopentanoate + L-Glutamate in the cytosol. Gamma glutamyl delta amino valeric acid hydrolase, encoded by k79_2732_2 or k79_3536_2.
- 1,5-Diaminopentane + ATP + L-Glutamate => ADP + Gamma glutamyl cadaverine synthase + H+ + Phosphate in the cytosol. Gamma glutamyl cadaverine synthase, encoded by k79_3185_25.
- Gamma glutamyl cadaverine synthase + H2O + O2 => Gamma glutamyl delta Aminopentanal + Hydrogen peroxide + Ammonium in the cytosol. Gamma glutamyl cadaverine oxidase, encoded by k79_1325_54 or k79_7801_1.
- Gamma glutamyl delta Aminopentanal + H2O + NAD+ <=> Gamma glutamyl gamma delta Aminovalerate acid + 2 H+ + NADH in the cytosol. Gamma glutamyl delta aminovalerate dehydrogenase, encoded by k79_615_4.
- 1 3 Diaminopropane + ATP + L-Glutamate => ADP + Gamma glutamyl diaminopropane + H+ + Phosphate in the cytosol. Gamma glutamyl diaminopropane synthase, encoded by k79_3185_25.
- Gamma glutamyl diaminopropane + H2O + O2 => Gamma glutamyl beta Aminopropion aldehyde + Hydrogen peroxide + Ammonium in the cytosol. Gamma glutamyl diaminopropane oxidase, encoded by k79_7801_1.
- Gamma glutamyl beta Aminopropion aldehyde + H2O + NAD+ <=> Gamma glutamyl gamma beta Aminopropionate + 2 H+ + NADH in the cytosol. Gamma glutamyl beta aminopropionate dehydrogenase, encoded by k79_615_4.
- Gamma glutamyl gamma beta Aminopropionate + H2O => Beta-Alanine + L-Glutamate in the cytosol. Gamma glutamyl beta aminopropionic acid hydrolase, encoded by k79_2732_2 or k79_3536_2.
- ATP + L-Glutamate + Spermidine => ADP + Gamma glutamyl spermidine + H+ + Phosphate in the cytosol. Gamma glutamyl spermidine synthase, encoded by k79_3185_25.
- Gamma glutamyl spermidine + H2O + O2 => 1 3 Diaminopropane + Gamma-glutamyl-gamma-butyraldehyde + Hydrogen peroxide in the cytosol. Gamma glutamyl spermidine oxidase, encoded by k79_1325_54 or k79_7801_1.
- Gamma-glutamyl-gamma-butyraldehyde + H2O + NAD+ <=> Gamma-glutamyl-gamma aminobutyric acid + 2 H+ + NADH in the cytosol. Gamma glutamyl gamma aminobutyric acid dehydrogenase, encoded by k79_615_4.